Lactobacillus mucosae strain KHPC15 (Tjmoutinho/Lactobacillus): Histidine metabolism
Organism: Limosilactobacillus mucosae
14 reactions and 11 genes.
The model file names no subsystems; reactions are grouped by the subsystem or pathway that their identifiers have in BiGG, VMH, KEGG or MetaCyc, so a group may be only a fragment of its pathway.

- 2-Oxoglutarate + L-histidinol-phosphate <-> L-Glutamate + imidazole acetol-phosphate in the cytosol. 5-Amino-2-oxopentanoate:2-oxoglutarate aminotransferase (EC 2.6.1.9), encoded by 97478_._22_._peg_._258.
- L-Glutamate + Formamide -> H2O + N-Formimino-L-glutamate in the cytosol. N-Formimino-L-glutamate formiminohydrolase (EC 3.5.3.8), encoded by 97478_._22_._peg_._1381.
- L-Glutamate + 5-Formiminotetrahydrofolate <-> Tetrahydrofolate + N-Formimino-L-glutamate in the cytosol. 5-Formiminotetrahydrofolate:L-glutamate N-formiminotransferase (EC 2.1.2.5), encoded by 97478_._22_._peg_._55.
- H2O + L-histidinol-phosphate -> Phosphate + L-Histidinol in the cytosol. L-Histidinol-phosphate phosphohydrolase (EC 3.1.3.15), encoded by 97478_._22_._peg_._248.
- NAD + L-Histidinol <-> NADH + H+ + L-Histidinal in the cytosol. L-Histidinol:NAD+ oxidoreductase (EC 1.1.1.23), encoded by 97478_._22_._peg_._251 or 97478_._22_._peg_._251.
- H2O + NAD + L-Histidinal -> NADH + 2 H+ + L-Histidine in the cytosol. L-Histidinal:NAD+ oxidoreductase (EC 1.1.1.23), encoded by 97478_._22_._peg_._251 or 97478_._22_._peg_._251.
- H2O + Anserine <-> beta-Alanine + 1-Methylhistidine in the cytosol. beta-Alanyl-N(pai)-methyl-L-histidine hydrolase (EC 3.4.13.20, 3.4.13.5), encoded by 97478_._22_._peg_._1802.
- H2O + N-Formyl-L-aspartate <-> L-Aspartate + Formate in the cytosol. N-Formyl-L-aspartate amidohydrolase (EC 3.5.1.15, 3.5.1.8), encoded by 97478_._22_._peg_._714.
- ATP + PRPP -> PPi + H+ + Phosphoribosyl-ATP in the cytosol. 1-(5-phospho-D-ribosyl)-ATP:diphosphate phospho-alpha-D-ribosyl-transferase (EC 2.4.2.17), no gene assigned.
- H2O + Phosphoribosyl-ATP -> PPi + 2 H+ + Phosphoribosyl-AMP in the cytosol. Phosphoribosyl-ATP pyrophosphohydrolase (EC 3.6.1.31), encoded by 97478_._22_._peg_._257.
- H2O + Phosphoribosyl-AMP <-> phosphoribosylformiminoaicar-phosphate in the cytosol. 1-(5-phospho-D-ribosyl)-AMP 1,6-hydrolase (EC 3.5.4.19), encoded by 97478_._22_._peg_._257.
- H+ + phosphoribosylformiminoaicar-phosphate <-> phosphoribulosylformimino-AICAR-phosphate in the cytosol. N-(5'-Phospho-D-ribosylformimino)-5-amino-1- (5''-phospho-D-ribosyl)-4-imidazolecarboxamide ketol-isomerase (EC 5.3.1.16), encoded by 97478_._22_._peg_._254.
- L-Glutamine + phosphoribulosylformimino-AICAR-phosphate -> L-Glutamate + 2 H+ + D-erythro-imidazol-glycerol-phosphate + AICAR in the cytosol. Imidazole-glycerol-3-phosphate synthase (EC 2.4.2.-, 4.1.3.-, 4.3.2.10), encoded by 97478_._22_._peg_._255.
- D-erythro-imidazol-glycerol-phosphate -> H2O + imidazole acetol-phosphate in the cytosol. D-erythro-1-(Imidazol-4-yl)glycerol 3-phosphate hydro-lyase (EC 4.2.1.19), encoded by 97478_._22_._peg_._252.